Mycoplasmoidaceae_MAG_06_testmultiplegenomes (TheMEMOLab/SalmonMicrobialGenomeAtlas_SMGA), a genome-scale metabolic model of an organism or community that the file does not name: subsystems with one or two reactions

CoA synthesis
1. acyl-carrier protein synthase (ACPS1), EC 2.7.8.7
   apoprotein + CoA → acyl carrier protein + H+ + adenosine 3,5-bismonophosphate(4-)  (cytosol)
2. Phosphopantetheine Adenylyltransferase (Ec 2.7.7.3) (PTPAT)
   ATP + H+ + Pantetheine 4-phosphate → Dephospho-CoA + Diphosphate  (cytosol)
   Genes: Mycoplasmoidaceae_MAG_06__testmultiplegenomes.RAST.CDS.946

Methionine and cysteine metabolism
1. S-adenosylhomocysteine nucleosidase reversible (AHCYSNS_r), EC 3.2.2.9
   S-Adenosyl-L-homocysteine + H2O ⇌ Adenine + S-Ribosyl-L-homocysteine  (cytosol)
   Genes: Mycoplasmoidaceae_MAG_06__testmultiplegenomes.RAST.CDS.841
2. methionine adenosyltransferase, reversible (METATr)
   ATP + H2O + L-methionine ⇌ S-Adenosyl-L-methionine + phosphate + Diphosphate  (cytosol)
   Genes: Mycoplasmoidaceae_MAG_06__testmultiplegenomes.RAST.CDS.669 or Mycoplasmoidaceae_MAG_06__testmultiplegenomes.RAST.CDS.670

Purine synthesis
1. 1-(5-Phosphoribosyl)-5-amino-4-imidazolecarboxamide:pyrophosphate phosphoribosyltransferase (AICAMPRT)
   5-Amino-4-imidazolecarboxyamide + 5-Phospho-alpha-D-ribose 1-diphosphate → 5-Amino-1-(5-Phospho-D-ribosyl)imidazole-4-carboxamide + H+ + Diphosphate  (cytosol)
   Genes: Mycoplasmoidaceae_MAG_06__testmultiplegenomes.RAST.CDS.406

Biotin metabolism
1. biotin-carboxyl-carrier-protein:carbon-dioxide ligase (ADP-forming) (BTNCL)
   Holocarboxylase (biotin covalent bound to Lys residue of apoC) + ATP + Bicarbonate ⇌ ADP + Carboxybiotin-carboxyl-carrier protein + H+ + phosphate  (cytosol)

Pyrimidine synthesis
1. Carbamoyl-Phosphate Synthase (Glutamine-Hydrolysing) (CBPS), EC 6.3.5.5
   2 ATP + L-glutamine + H2O + Bicarbonate → 2 ADP + Carbamoyl phosphate + L-glutamate + 2 H+ + phosphate  (cytosol)
   Genes: Mycoplasmoidaceae_MAG_06__testmultiplegenomes.RAST.CDS.771 or Mycoplasmoidaceae_MAG_06__testmultiplegenomes.RAST.CDS.772
2. CTP Synthase (Glutamine) (CTPS2), EC 6.3.4.2
   ATP + L-glutamine + H2O + UTP → ADP + CTP + L-glutamate + 2 H+ + phosphate  (cytosol)
   Genes: Mycoplasmoidaceae_MAG_06__testmultiplegenomes.RAST.CDS.771 or Mycoplasmoidaceae_MAG_06__testmultiplegenomes.RAST.CDS.772

Cholesterol metabolism
1. Dimethylallyltranstransferase (DMATT), EC 2.5.1.1
   Dimethylallyl diphosphate + Isopentenyl diphosphate → Geranyl diphosphate + Diphosphate  (cytosol)
2. Geranyltranstransferase (GRTT), EC 2.5.1.10
   Geranyl diphosphate + Isopentenyl diphosphate → Farnesyl diphosphate + Diphosphate  (cytosol)

Fructose and mannose metabolism
1. D-Fructose 1-Phosphate D-Glyceraldehyde-3-Phosphate-Lyase (FBA2), EC 4.1.2.13
   D-Fructose 1-phosphate ⇌ Dihydroxyacetone phosphate + D-Glyceraldehyde  (cytosol)
   Genes: Mycoplasmoidaceae_MAG_06__testmultiplegenomes.RAST.CDS.585 or Mycoplasmoidaceae_MAG_06__testmultiplegenomes.RAST.CDS.586

Nucleotide sugar metabolism
1. Glucose-1-Phosphate Thymidylyltransferase (G1PTT), EC 2.7.7.24
   dTTP + D-Glucose 1-phosphate + H+ → dTDP-glucose(2-) + Diphosphate  (cytosol)
2. DTDPglucose 4, 6-Dehydratase (TDPGDH), EC 4.2.1.46
   dTDP-glucose(2-) → dTDP-4-dehydro-6-deoxy-alpha-D-glucose(2-) + H2O  (cytosol)

Urea cycle
1. L-Glutamate 5-Semialdehyde Dehydratase (Spontaneous) (G5SADs)
   L-Glutamate 5-semialdehyde → 1-Pyrroline-5-carboxylate + H2O + H+  (cytosol)
2. ornithine carbamoyltransferase (OCBT), EC 2.1.3.3
   Carbamoyl phosphate + Ornithine ⇌ L-citrulline + H+ + phosphate  (cytosol)
   Genes: Mycoplasmoidaceae_MAG_06__testmultiplegenomes.RAST.CDS.145 or Mycoplasmoidaceae_MAG_06__testmultiplegenomes.RAST.CDS.144 or Mycoplasmoidaceae_MAG_06__testmultiplegenomes.RAST.CDS.143

Galactose metabolism
1. UTP-Glucose-1-Phosphate Uridylyltransferase (GALU)
   D-Glucose 1-phosphate + H+ + UTP ⇌ Diphosphate + UDPglucose  (cytosol)
   Genes: Mycoplasmoidaceae_MAG_06__testmultiplegenomes.RAST.CDS.518 or Mycoplasmoidaceae_MAG_06__testmultiplegenomes.RAST.CDS.519
2. UDPglucose 4-Epimerase (UDPG4E), EC 5.1.3.2
   UDPglucose ⇌ UDP-D-galactose(2-)  (cytosol)
   Genes: Mycoplasmoidaceae_MAG_06__testmultiplegenomes.RAST.CDS.1351 or Mycoplasmoidaceae_MAG_06__testmultiplegenomes.RAST.CDS.1350

Glycine, serine, alanine, and threonine metabolism
1. Glycine Hydroxymethyltransferase, Reversible (GHMT2r), EC 2.1.2.1
   L-serine + 5,6,7,8-Tetrahydrofolate ⇌ Glycine + H2O + 5,10-Methylenetetrahydrofolate  (cytosol)
   Genes: Mycoplasmoidaceae_MAG_06__testmultiplegenomes.RAST.CDS.341 or Mycoplasmoidaceae_MAG_06__testmultiplegenomes.RAST.CDS.342

Glutamate metabolism
1. glutamate racemase (GLUR), EC 5.1.1.3
   D-Glutamate ⇌ L-glutamate  (cytosol)

Miscellaneous
1. Carboxylic Acid Dissociation (H2CO3D)
   CO2 + H2O ⇌ H+ + Bicarbonate  (cytosol)

Lysine metabolism
1. L-2-Amino-6-oxopimelate conversion to 2,3,4,5-Tetrahydrodipicolinate (spontaneous) (L2A6ODs)
   L-2-Amino-6-oxopimelate → H2O + H+ + 2,3,4,5-Tetrahydrodipicolinate  (cytosol)

Oxidative phosphorylation
1. Inorganic Diphosphatase (PPA), EC 3.6.1.1
   H2O + Diphosphate → H+ + 2 phosphate  (cytosol)

Propanoate metabolism
1. Phosphate acetyltransferase (PTA2), EC 2.3.1.222, 2.3.1.8
   phosphate + Propanoyl-CoA → CoA + Propanoyl phosphate  (cytosol)
   Genes: Mycoplasmoidaceae_MAG_06__testmultiplegenomes.RAST.CDS.947

Vitamin B6 metabolism
1. pyridoxal kinase, reversible (PYDXKr)
   ATP + Pyridoxal ⇌ ADP + H+ + Pyridoxal 5-phosphate  (cytosol)

Lipoate metabolism
1. RE1944 (RE1944C), EC 2.7.7.63, 6.3.1.20
   ATP + Lipoate ⇌ lipoyl-AMP(1-) + Diphosphate  (cytosol)
   Genes: Mycoplasmoidaceae_MAG_06__testmultiplegenomes.RAST.CDS.310

Carbon fixation in photosynthetic organisms
1. Sedoheptulose 1,7-bisphosphate 1-phosphohydrolase (S17BPH)
   H2O + Sedoheptulose 1,7-bisphosphate → phosphate + Sedoheptulose 7-phosphate  (cytosol)

Selenoamino acid metabolism
1. Selenomethionine Adenosyltransferase (SELMETAT), EC 2.5.1.6
   ATP + H2O + selenomethionine → phosphate + Diphosphate + Se-Adenosylselenomethionine  (cytosol)
   Genes: Mycoplasmoidaceae_MAG_06__testmultiplegenomes.RAST.CDS.670 or Mycoplasmoidaceae_MAG_06__testmultiplegenomes.RAST.CDS.669

Thiamine metabolism
1. Thiamin Pyrophosphokinase (Ec 2.7.6.2) (TMDPK)
   ATP + Thiamin → AMP + H+ + Thiamine diphosphate  (cytosol)

Sulfur metabolism
1. Thioredoxin reductase (EC 1.8.1.9) (TRDRr)
   H+ + NADPH + Oxidized thioredoxin ⇌ NADP+ + Reduced thioredoxin  (cytosol)
   Genes: Mycoplasmoidaceae_MAG_06__testmultiplegenomes.RAST.CDS.1189 or Mycoplasmoidaceae_MAG_06__testmultiplegenomes.RAST.CDS.1362

Pentose and glucuronate interconversions
1. UDP-N-acetyl-D-glucosamine pyrophosphohydrolase (UACGAMP)
   H2O + UDP-N-acetyl-alpha-D-glucosamine(2-) → N-Acetyl-D-glucosamine 1-phosphate + 2 H+ + UMP  (cytosol)